# D-Amino acid metabolism - Shewanella sp. H8
KEGG pathway sheh00470
Organism: Shewanella sp. H8 (Prokaryotes > Bacteria > other Gammaproteobacteria > Shewanella)
Derived from the reference map by orthology, which does not show that the pathway is active here.
Class: Metabolism > Metabolism of other amino acids

Reactions:
- L-Alanine <=> D-Alanine (R00401, EC 5.1.1.1). Catalysed by alanine racemase: alr (ABIS04_16445).
- D-Alanine => D-Alanyl-D-alanine. ATP + 2 D-Alanine <=> ADP + Orthophosphate + D-Alanyl-D-alanine (R01150, EC 6.3.2.4). Catalysed by D-alanine-D-alanine ligase: ABIS04_06745.
- D-Glutamine => D-Glutamate. D-Glutamine + H2O <=> D-Glutamate + Ammonia (R01579, EC 3.5.1.2). Catalysed by glutaminase: glsB (ABIS04_05150).
- D-Glutamate => UDP-N-acetylmuramoyl-L-alanyl-D-glutamate. ATP + UDP-N-acetylmuramoyl-L-alanine + D-Glutamate <=> ADP + Orthophosphate + UDP-N-acetylmuramoyl-L-alanyl-D-glutamate (R02783, EC 6.3.2.9). Catalysed by UDP-N-acetylmuramoylalanine--D-glutamate ligase: murD (ABIS04_00595).
- L-Glutamate <=> D-Glutamate (R00260, EC 5.1.1.3). Catalysed by glutamate racemase: murI (ABIS04_18230).
- LL-2,6-Diaminoheptanedioate <=> meso-2,6-Diaminoheptanedioate (R02735, EC 5.1.1.7). Catalysed by diaminopimelate epimerase: dapF (ABIS04_02115).
- meso-2,6-Diaminoheptanedioate => L-Lysine. meso-2,6-Diaminoheptanedioate <=> L-Lysine + CO2 (R00451, EC 4.1.1.20). Catalysed by diaminopimelate decarboxylase: lysA (ABIS04_02110).
